Diaphorobacter-nitroreducens (paromita98/RECONSTRUCTION-OF-GENOME-SCALE-METABOLIC-MODEL): cardiolipin biosynthesis III
Organism: Diaphorobacter nitroreducens
33 reactions.

1. CDPdiacylglycerol:sn-glycerol-3-phosphate 3-phosphatidyltransferase, EC 2.7.8.5
   Glycerol-3-phosphate + CDP-diacylglycerol ⇌ CMP + Phosphatidylglycerophosphate  (cytosol)

2. Phosphatidylglycerophosphate phosphohydrolase, EC 3.1.3.27
   H2O + Phosphatidylglycerophosphate → Phosphate + H+ + Phosphatidylglycerol  (cytosol)

3. Phosphatidylglycerol phosphate phosphatase (Ecoli), EC 3.1.3.27
   H2O + Phosphatidylglycerophosphate → Phosphate + H+ + Phospatidylglycerol (Ecoli)  (cytosol)

4. Phosphatidylglycerol synthase (n-C12:0), EC 2.7.8.5
   Glycerol-3-phosphate + CDP-1,2-didodecanoylglycerol → CMP + Phosphatidylglycerophosphate didodecanoyl  (cytosol)

5. phosphatidylglycerol phosphate phosphatase (n-C14:0), EC 3.1.3.27
   H2O + Phosphatidylglycerophosphate didodecanoyl → Phosphate + H+ + Phosphatidylglycerol didodecanoyl  (cytosol)

6. Phosphatidylglycerol synthase (n-C14:0), EC 2.7.8.5
   Glycerol-3-phosphate + CDP-1,2-ditetradecanoylglycerol → CMP + Phosphatidylglycerophosphate ditetradecanoyl  (cytosol)

7. phosphatidylglycerol phosphate phosphatase (n-C14:0), EC 3.1.3.27
   H2O + Phosphatidylglycerophosphate ditetradecanoyl → Phosphate + H+ + Phosphatidylglycerol ditetradecanoyl  (cytosol)

8. Phosphatidylglycerol synthase (n-C14:1), EC 2.7.8.5
   Glycerol-3-phosphate + CDP-1,2-ditetradec-7-enoylglycerol → CMP + Phosphatidylglycerophosphate ditetradec-7-enoyl  (cytosol)

9. phosphatidylglycerol phosphate phosphatase (n-C14:1), EC 3.1.3.27
   H2O + Phosphatidylglycerophosphate ditetradec-7-enoyl → Phosphate + H+ + Phosphatidylglycerol ditetradec-7-enoyl  (cytosol)

10. Phosphatidylglycerol synthase (n-C16:0), EC 2.7.8.5
   Glycerol-3-phosphate + CDP-1,2-dihexadecanoylglycerol → CMP + Phosphatidylglycerophosphate dihexadecanoyl  (cytosol)

11. phosphatidylglycerol phosphate phosphatase (n-C16:0), EC 3.1.3.27
   H2O + Phosphatidylglycerophosphate dihexadecanoyl → Phosphate + H+ + Phosphatidylglycerol dihexadecanoyl  (cytosol)

12. Phosphatidylglycerol synthase (n-C16:1), EC 2.7.8.5
   Glycerol-3-phosphate + CDP-1,2-dihexadec-9-enoylglycerol → CMP + Phosphatidylglycerophosphate dihexadec-9-enoyl  (cytosol)

13. phosphatidylglycerol phosphate phosphatase (n-C16:1), EC 3.1.3.27
   H2O + Phosphatidylglycerophosphate dihexadec-9-enoyl → Phosphate + H+ + Phosphatidylglycerol dihexadec-9-enoyl  (cytosol)

14. Phosphatidylglycerol synthase (n-C18:0), EC 2.7.8.5
   Glycerol-3-phosphate + CDP-1,2-dioctadecanoylglycerol → CMP + Phosphatidylglycerophosphate dioctadecanoyl  (cytosol)

15. phosphatidylglycerol phosphate phosphatase (n-C18:0), EC 3.1.3.27
   H2O + Phosphatidylglycerophosphate dioctadecanoyl → Phosphate + H+ + Phosphatidylglycerol dioctadecanoyl  (cytosol)

16. Phosphatidylglycerol synthase (n-C18:1), EC 2.7.8.5
   Glycerol-3-phosphate + CDP-1,2-dioctadec-11-enoylglycerol → CMP + Phosphatidylglycerophosphate dioctadec-11-enoyl  (cytosol)

17. phosphatidylglycerol phosphate phosphatase (n-C18:1), EC 3.1.3.27
   H2O + Phosphatidylglycerophosphate dioctadec-11-enoyl → Phosphate + H+ + Phosphatidylglycerol dioctadec-11-enoyl  (cytosol)

18. isoheptadecanoyl-CDPdiacylglycerol:sn-glycerol-3-phosphate 3-phosphatidyltransferase, EC 2.7.8.5
   Glycerol-3-phosphate + CDP-1,2-diisoheptadecanoylglycerol ⇌ CMP + Diisoheptadecanoylphosphatidylglycerophosphate  (cytosol)

19. isoheptadecanoyl-Phosphatidylglycerophosphate phosphohydrolase, EC 3.1.3.27
   H2O + Diisoheptadecanoylphosphatidylglycerophosphate → Phosphate + H+ + Diisoheptadecanoylphosphatidylglycerol  (cytosol)

20. anteisoheptadecanoyl-CDPdiacylglycerol:sn-glycerol-3-phosphate 3-phosphatidyltransferase, EC 2.7.8.5
   Glycerol-3-phosphate + CDP-1,2-dianteisoheptadecanoylglycerol ⇌ CMP + Dianteisoheptadecanoylphosphatidylglycerophosphate  (cytosol)

21. anteisoheptadecanoyl-Phosphatidylglycerophosphate phosphohydrolase, EC 3.1.3.27
   H2O + Dianteisoheptadecanoylphosphatidylglycerophosphate → Phosphate + H+ + Dianteisoheptadecanoylphosphatidylglycerol  (cytosol)

22. isotetradecanoyl-CDPdiacylglycerol:sn-glycerol-3-phosphate 3-phosphatidyltransferase, EC 2.7.8.5
   Glycerol-3-phosphate + CDP-1,2-diisotetradecanoylglycerol ⇌ CMP + Diisotetradecanoylphosphatidylglycerophosphate  (cytosol)

23. isotetradecanoyl-Phosphatidylglycerophosphate phosphohydrolase, EC 3.1.3.27
   H2O + Diisotetradecanoylphosphatidylglycerophosphate → Phosphate + H+ + Diisotetradecanoylphosphatidylglycerol  (cytosol)

24. isopentadecanoyl-CDPdiacylglycerol:sn-glycerol-3-phosphate 3-phosphatidyltransferase, EC 2.7.8.5
   Glycerol-3-phosphate + CDP-1,2-diisopentadecanoylglycerol ⇌ CMP + Diisopentadecanoylphosphatidylglycerophosphate  (cytosol)

25. isopentadecanoyl-Phosphatidylglycerophosphate phosphohydrolase, EC 3.1.3.27
   H2O + Diisopentadecanoylphosphatidylglycerophosphate → Phosphate + H+ + Diisopentadecanoylphosphatidylglycerol  (cytosol)

26. anteisopentadecanoyl-CDPdiacylglycerol:sn-glycerol-3-phosphate 3-phosphatidyltransferase, EC 2.7.8.5
   Glycerol-3-phosphate + CDP-1,2-dianteisopentadecanoylglycerol ⇌ CMP + Dianteisopentadecanoylphosphatidylglycerophosphate  (cytosol)

27. anteisopentadecanoyl-Phosphatidylglycerophosphate phosphohydrolase, EC 3.1.3.27
   H2O + Dianteisopentadecanoylphosphatidylglycerophosphate → Phosphate + H+ + Dianteisopentadecanoylphosphatidylglycerol  (cytosol)

28. isohexadecanoyl-CDPdiacylglycerol:sn-glycerol-3-phosphate 3-phosphatidyltransferase, EC 2.7.8.5
   Glycerol-3-phosphate + CDP-1,2-diisohexadecanoylglycerol ⇌ CMP + Diisohexadecanoylphosphatidylglycerophosphate  (cytosol)

29. isohexadecanoyl-Phosphatidylglycerophosphate phosphohydrolase, EC 3.1.3.27
   H2O + Diisohexadecanoylphosphatidylglycerophosphate → Phosphate + H+ + Diisohexadecanoylphosphatidylglycerol  (cytosol)

30. PGP phosphatase, EC 3.1.3.27
   H2O + phosphatidylglycerolphosphate (1-oleoyl, 2-palmitoyl) → Phosphate + (2S)-2,3-dihydroxypropyl (2R)-2-(hexadecanoyloxy)-3-[(9Z)-octadec-9-enoyloxy]propyl phosphate  (cytosol)

31. phosphatidylglycerol phosphatase, EC 3.1.3.27
   H2O + phosphatidylglycerolphosphate (1,2-di-stearoyl) → Phosphate + phosphatidylglycerol (dioctadecanoyl, n-C18:0)  (cytosol)

32. phosphatidylglycerol phosphatase, EC 3.1.3.27
   H2O + 1,2-dipalmitoyl-phosphatidylglycerol-phosphate → Phosphate + (2R)-2,3-bis(hexadecanoyloxy)propyl (2S)-2,3-dihydroxypropyl phosphate  (cytosol)

33. phosphatidylglycerol phosphatase, EC 3.1.3.27
   H2O + Phosphatidylglycerophosphate (dihexadec-9-enoyl, n-C16:1) → Phosphate + phosphatidylglycerol (dihexadec-9-enoyl, n-C16:1)  (cytosol)